Channel-type facilitator in an organism or community that the file does not name
Subsystem of SRR9205807.asm1 (Gibbons-Lab/2021_microbiome_course_data), a genome-scale metabolic model of an organism or community that the file does not name. It holds 3 reactions and 6 genes.
The model file names no subsystems; reactions are grouped by the subsystem or pathway that their identifiers have in BiGG, VMH, KEGG or MetaCyc, so a group may be only a fragment of its pathway.

1. Potassium transport out via proton antiport
   H+ [extracellular space] + Potassium [cytosol] => H+ [cytosol] + Potassium [extracellular space]
   Genes: k141_62_445
   Rhea 29467, 29468; MetaNetX MNXR100939

2. Nitrite transport, extracellular
   Nitrite [cytosol] <=> Nitrite [extracellular space]
   Genes: k141_40_169
   Rhea 28983, 28984; MetaNetX MNXR101912

3. Cation Diffusion Facilitator (Cdf) Tcdb:2.A.4.2.3
   Zinc [extracellular space] => Zinc [cytosol]
   Genes: k141_20_157 or k141_2_45 or k141_33_266 or k141_9_86

Genes: k141_62_445, k141_40_169, k141_20_157, k141_2_45, k141_33_266, k141_9_86